azospira_genomic (mishakula-group/community_sampling): L-valine degradation II
Organism: an organism or community that the file does not name
19 reactions and 4 genes.
The model file names no subsystems; reactions are grouped by the subsystem or pathway that their identifiers have in BiGG, VMH, KEGG or MetaCyc, so a group may be only a fragment of its pathway.

reaction | equation | compartment | EC | gene rule | PMID
oryzae_BCTA_glu_h_oryzae_c: L-Leucine:2-oxoglutarate aminotransferase | 2-Oxoglutarate0 [oryzae_c] + L-Leucine0 [oryzae_c] + 0.01 oryzae_BCTA_glu_h_oryzae_c upper bound [fraction_reaction] ⇌ L-Glutamate0 [oryzae_c] + 4MOP0 [oryzae_c] + 0.01 oryzae_BCTA_glu_h_oryzae_c lower bound [fraction_reaction] | several | 2.6.1.42 | oryzae_NC_016616_1_2149547_2148660 or oryzae_NC_016616_1_3579126_3580019 | -
oryzae_BCTA_val_h_oryzae_c: L-Valine:2-oxoglutarate aminotransferase | 2-Oxoglutarate0 [oryzae_c] + L-Valine0 [oryzae_c] + 0.01 oryzae_BCTA_val_h_oryzae_c upper bound [fraction_reaction] ⇌ L-Glutamate0 [oryzae_c] + 3-Methyl-2-oxobutanoate0 [oryzae_c] + 0.01 oryzae_BCTA_val_h_oryzae_c lower bound [fraction_reaction] | several | 2.6.1.42 | oryzae_NC_016616_1_2149547_2148660 or oryzae_NC_016616_1_3579126_3580019 | -
oryzae_BCTA_oryzae_c: L-Isoleucine:2-oxoglutarate aminotransferase | 2-Oxoglutarate0 [oryzae_c] + L-Isoleucine0 [oryzae_c] + 0.01 oryzae_BCTA_oryzae_c upper bound [fraction_reaction] ⇌ L-Glutamate0 [oryzae_c] + 3MOP0 [oryzae_c] + 0.01 oryzae_BCTA_oryzae_c lower bound [fraction_reaction] | several | 2.6.1.42 | oryzae_NC_016616_1_2149547_2148660 or oryzae_NC_016616_1_3579126_3580019 | -
oryzae_ALCD2ir_oryzae_c: ethanol:NAD+ oxidoreductase | NAD0 [oryzae_c] + Ethanol0 [oryzae_c] + 0.01 oryzae_ALCD2ir_oryzae_c upper bound [fraction_reaction] ⇌ H+0 [oryzae_c] + NADH0 [oryzae_c] + Acetaldehyde0 [oryzae_c] + 0.01 oryzae_ALCD2ir_oryzae_c lower bound [fraction_reaction] | several | 1.1.1.1 | oryzae_NC_016616_1_2369822_2368815 | -
oryzae_ALCD19_oryzae_c: Glycerol:NAD+ oxidoreductase | NAD0 [oryzae_c] + Glycerol0 [oryzae_c] + 0.01 oryzae_ALCD19_oryzae_c upper bound [fraction_reaction] ⇌ H+0 [oryzae_c] + NADH0 [oryzae_c] + D-Glyceraldehyde0 [oryzae_c] + 0.01 oryzae_ALCD19_oryzae_c lower bound [fraction_reaction] | several | 1.1.1.1 | oryzae_NC_016616_1_2241610_2242659 or oryzae_NC_016616_1_2369822_2368815 | -
oryzae_RDH1_oryzae_c: retinol:NAD+ oxidoreductase | NAD0 [oryzae_c] + Retinol0 [oryzae_c] + 0.01 oryzae_RDH1_oryzae_c upper bound [fraction_reaction] ⇌ H+0 [oryzae_c] + NADH0 [oryzae_c] + Retinal0 [oryzae_c] + 0.01 oryzae_RDH1_oryzae_c lower bound [fraction_reaction] | several | 1.1.1.1 | oryzae_NC_016616_1_2369822_2368815 | -
oryzae_ALCD3_oryzae_c: Propane-1,3-diol:NAD+ 1-oxidoreductase | H+0 [oryzae_c] + NADH0 [oryzae_c] + Propanal0 [oryzae_c] + 0.01 oryzae_ALCD3_oryzae_c upper bound [fraction_reaction] ⇌ NAD0 [oryzae_c] + Optal0 [oryzae_c] + 0.01 oryzae_ALCD3_oryzae_c lower bound [fraction_reaction] | several | 1.1.1.1 | oryzae_NC_016616_1_2369822_2368815 | -
oryzae_ALCD25xi_oryzae_c: Phenylethylalcohol:NAD+ oxidoreductase | NAD0 [oryzae_c] + 2-phenylethanol0 [oryzae_c] + 0.01 oryzae_ALCD25xi_oryzae_c upper bound [fraction_reaction] ⇌ H+0 [oryzae_c] + NADH0 [oryzae_c] + alpha-Tolualdehyde0 [oryzae_c] + 0.01 oryzae_ALCD25xi_oryzae_c lower bound [fraction_reaction] | several | 1.1.1.1 | oryzae_NC_016616_1_2369822_2368815 | -
oryzae_rxn02996_oryzae_c0_oryzae_c: 4-Hydroxyphenylethanol:NAD+ oxidoreductase | NAD0 [oryzae_c] + Tyrosol0 [oryzae_c] + 0.01 oryzae_rxn02996_oryzae_c0_oryzae_c upper bound [fraction_reaction] ⇌ H+0 [oryzae_c] + NADH0 [oryzae_c] + 4-Hydroxyphenylacetaldehyde0 [oryzae_c] + 0.01 oryzae_rxn02996_oryzae_c0_oryzae_c lower bound [fraction_reaction] | several | 1.1.1.1 | oryzae_NC_016616_1_2369822_2368815 | -
oryzae_rxn03282_oryzae_c0_oryzae_c: R04805 | NAD0 [oryzae_c] + 5beta-Cholestane-3alpha,7alpha,26-triol0 [oryzae_c] + 0.01 oryzae_rxn03282_oryzae_c0_oryzae_c upper bound [fraction_reaction] ⇌ H+0 [oryzae_c] + NADH0 [oryzae_c] + 3alpha,7alpha-Dihydroxy-5betaholestan-26-al0 [oryzae_c] + 0.01 oryzae_rxn03282_oryzae_c0_oryzae_c lower bound [fraction_reaction] | several | 1.1.1.1 | oryzae_NC_016616_1_2369822_2368815 | -
oryzae__34DHOXPEGOX_oryzae_c: 3,4-dihydroxyphenylethyleneglycol:NAD+ oxidoreductase | NAD0 [oryzae_c] + 3,4-Dihydroxyphenylethyleneglycol0 [oryzae_c] + 0.01 oryzae__34DHOXPEGOX_oryzae_c upper bound [fraction_reaction] ⇌ H+0 [oryzae_c] + NADH0 [oryzae_c] + 3,4-Dihydroxymandelaldehyde0 [oryzae_c] + 0.01 oryzae__34DHOXPEGOX_oryzae_c lower bound [fraction_reaction] | several | 1.1.1.1 | oryzae_NC_016616_1_2369822_2368815 | -
oryzae_rxn03955_oryzae_c0_oryzae_c: 3-Methylbutanol:NAD(P) oxidoreductase | NAD0 [oryzae_c] + Isoamyl alcohol0 [oryzae_c] + 0.01 oryzae_rxn03955_oryzae_c0_oryzae_c upper bound [fraction_reaction] ⇌ H+0 [oryzae_c] + NADH0 [oryzae_c] + 3-Methylbutanal0 [oryzae_c] + 0.01 oryzae_rxn03955_oryzae_c0_oryzae_c lower bound [fraction_reaction] | several | 1.1.1.1 | oryzae_NC_016616_1_2369822_2368815 | -
oryzae_rxn04726_oryzae_c0_oryzae_c: 1-hydroxymethylnaphthalene:NAD+ oxidoreductase | NAD0 [oryzae_c] + 1-Naphthalenemethanol0 [oryzae_c] + 0.01 oryzae_rxn04726_oryzae_c0_oryzae_c upper bound [fraction_reaction] ⇌ H+0 [oryzae_c] + NADH0 [oryzae_c] + 1-Naphthaldehyde0 [oryzae_c] + 0.01 oryzae_rxn04726_oryzae_c0_oryzae_c lower bound [fraction_reaction] | several | 1.1.1.1 | oryzae_NC_016616_1_2369822_2368815 | -
oryzae_rxn04736_oryzae_c0_oryzae_c: (2-naphthyl)methanol:NAD+ oxidoreductase | NAD0 [oryzae_c] + (2-Naphthyl)methanol0 [oryzae_c] + 0.01 oryzae_rxn04736_oryzae_c0_oryzae_c upper bound [fraction_reaction] ⇌ H+0 [oryzae_c] + NADH0 [oryzae_c] + 2-Naphthaldehyde0 [oryzae_c] + 0.01 oryzae_rxn04736_oryzae_c0_oryzae_c lower bound [fraction_reaction] | several | 1.1.1.1 | oryzae_NC_016616_1_2369822_2368815 | -
oryzae_rxn11809_oryzae_c0_oryzae_c: alcophosphamide:NAD+ oxidoreductase | H+0 [oryzae_c] + NADH0 [oryzae_c] + Aldophosphamide0 [oryzae_c] + 0.01 oryzae_rxn11809_oryzae_c0_oryzae_c upper bound [fraction_reaction] ⇌ NAD0 [oryzae_c] + Alcophosphamide0 [oryzae_c] + 0.01 oryzae_rxn11809_oryzae_c0_oryzae_c lower bound [fraction_reaction] | several | 1.1.1.1 | oryzae_NC_016616_1_2369822_2368815 | -
oryzae_rxn11834_oryzae_c0_oryzae_c: 2-phenyl-1,3-propanediol monocarbamate:NAD+ oxidoreductase | NAD0 [oryzae_c] + 2-Phenyl-1,3-propanediol monocarbamate0 [oryzae_c] + 0.01 oryzae_rxn11834_oryzae_c0_oryzae_c upper bound [fraction_reaction] ⇌ H+0 [oryzae_c] + NADH0 [oryzae_c] + 3-Carbamoyl-2-phenylpropionaldehyde0 [oryzae_c] + 0.01 oryzae_rxn11834_oryzae_c0_oryzae_c lower bound [fraction_reaction] | several | 1.1.1.1 | oryzae_NC_016616_1_2369822_2368815 | -
oryzae_rxn11838_oryzae_c0_oryzae_c: 4-hydroxy-5-phenyltetrahydro-1,3-oxazin-2-one:NAD+ oxidoreductase | NAD0 [oryzae_c] + 4-Hydroxy-5-phenyltetrahydro-1,3-oxazin-2-one0 [oryzae_c] + 0.01 oryzae_rxn11838_oryzae_c0_oryzae_c upper bound [fraction_reaction] ⇌ H+0 [oryzae_c] + NADH0 [oryzae_c] + 5-Phenyl-1,3-oxazinane-2,4-dione0 [oryzae_c] + 0.01 oryzae_rxn11838_oryzae_c0_oryzae_c lower bound [fraction_reaction] | several | 1.1.1.1 | oryzae_NC_016616_1_2369822_2368815 | -
oryzae_rxn14054_oryzae_c0_oryzae_c: trans-3-Chloro-2-propene-1-ol:NAD+ oxidoreductase | NAD0 [oryzae_c] + trans-3-Chloro-2-propene-1-ol0 [oryzae_c] + 0.01 oryzae_rxn14054_oryzae_c0_oryzae_c upper bound [fraction_reaction] ⇌ H+0 [oryzae_c] + NADH0 [oryzae_c] + 3-Chloroallyl aldehyde0 [oryzae_c] + 0.01 oryzae_rxn14054_oryzae_c0_oryzae_c lower bound [fraction_reaction] | several | 1.1.1.1 | oryzae_NC_016616_1_2369822_2368815 | -
oryzae_rxn14089_oryzae_c0_oryzae_c: cis-3-chloro-2-propene-1-ol:NAD+ oxidoreductase | NAD0 [oryzae_c] + cis-3-Chloro-2-propene-1-ol0 [oryzae_c] + 0.01 oryzae_rxn14089_oryzae_c0_oryzae_c upper bound [fraction_reaction] ⇌ H+0 [oryzae_c] + NADH0 [oryzae_c] + cis-3-Chloroallyl aldehyde0 [oryzae_c] + 0.01 oryzae_rxn14089_oryzae_c0_oryzae_c lower bound [fraction_reaction] | several | 1.1.1.1 | oryzae_NC_016616_1_2369822_2368815 | -